A KEGG organism pathway
Organism: Helicobacter pylori PeCan4 (Prokaryotes > Bacteria > Campylobacterota > Helicobacter)
Derived from the reference map by orthology, which does not show that the pathway is active here.

## Reaction sequence 1
Step 1: L-Serine => O-Acetyl-L-serine. L-Serine + Acetyl-CoA <=> O-Acetyl-L-serine + CoA (R00586, EC 2.3.1.30). Catalysed by serine O-acetyltransferase: HPPC_05920.
Step 2: O-Acetyl-L-serine + Hydrogen sulfide => L-Cysteine. O-Acetyl-L-serine + Hydrogen sulfide <=> L-Cysteine + Acetate (R00897, EC 2.5.1.47). Catalysed by cysteine synthase: HPPC_00545.

This pathway is Sulfur metabolism - Helicobacter pylori PeCan4.
KEGG pathway hpc00920
Class: Metabolism > Energy metabolism

Sulfur is an essential element for life and the metabolism of organic sulfur compounds plays an important role in the global sulfur cycle. Sulfur occurs in various oxidation states ranging from +6 in sulfate to -2 in sulfide (H2S). Sulfate reduction can occur in both an energy consuming assimilatory pathway and an energy producing dissimilatory pathway. The assimilatory pathway, which is found in a wide range of organisms, produces reduced sulfur compounds for the biosynthesis of S-containing amino acids and does not lead to direct excretion of sulfide. In the dissimilatory pathway, which is restricted to obligatory anaerobic bacterial and archaeal lineages, sulfate (or sulfur) is the terminal electron acceptor of the respiratory chain producing large quantities of inorganic sulfide. Both pathways start from the activation of sulfate by reaction with ATP to form adenylyl sulfate (APS). In the assimilatory pathway APS is converted to 3'-phosphoadenylyl sulfate (PAPS) and then reduced to sulfite, and sulfite is further reduced to sulfide by the assimilatory sulfite reductase. In the dissimilatory pathway APS is directly reduced to sulfite, and sulfite is further reduced to sulfide by the dissimilatory sulfite reductase. The capacity for oxidation of sulfur is quite widespread among bacteria and archaea, comprising phototrophs and chemolithoautotrophs. The SOX (sulfur-oxidation) system is a well-known sulfur oxidation pathway and is found in both photosynthetic and non-photosynthetic sulfur-oxidizing bacteria. Green sulfur bacteria and purple sulfur bacteria carry out anoxygenic photosynthesis with reduced sulfur compounds such as sulfide and elemental sulfur, as well as thiosulfate (in some species with the SOX system), as the electron donor for photoautotrophic growth. In some chemolithoautotrophic sulfur oxidizers (such as Thiobacillus denitrificans), it has been suggested that dissimilatory sulfur reduction enzymes operate in the reverse direction, forming a sulfur oxidation pathway from sulfite to APS and then to sulfate.

## Modules complete in this genome
Cysteine biosynthesis, serine => cysteine (M00021)
